# De Novo Triacylglycerol Biosynthesis TG(20:0/22:4(7Z,10Z,13Z,16Z)/22:5(7Z,10Z,13Z,16Z,19Z)) (SMP0091590, PW092611)

Organism: Rattus norvegicus
Category: Metabolic
Propagated by homology from PW020190

## Reactions
1. NADH + Dihydroxyacetone phosphate + Hydrogen Ion => NAD + Glycerol 3-phosphate; catalysed by Glycerol-3-phosphate dehydrogenase [NAD(+)], cytoplasmic (Gpd1l)
2. Eicosanoyl-CoA + Glycerol 3-phosphate => Coenzyme A + LPA(20:0/0:0); catalysed by Glycerol-3-phosphate acyltransferase 2, mitochondrial (Gpat2)
3. Transport: LPA(20:0/0:0) [Mitochondrial Outer Membrane] => LPA(20:0/0:0) [Endoplasmic Reticulum Membrane]
4. LPA(20:0/0:0) + Adrenoyl-CoA => Coenzyme A + PA(20:0/22:4(7Z,10Z,13Z,16Z)); catalysed by 1-acylglycerol-3-phosphate O-acyltransferase 1
5. Water + PA(20:0/22:4(7Z,10Z,13Z,16Z)) => DG(20:0/22:4(7Z,10Z,13Z,16Z)/0:0) + Phosphate; catalysed by Lipin 2
6. Clupanodonoyl-CoA + DG(20:0/22:4(7Z,10Z,13Z,16Z)/0:0) => Coenzyme A + TG(20:0/22:4(7Z,10Z,13Z,16Z)/22:5(7Z,10Z,13Z,16Z,19Z)); catalysed by Diacylglycerol O-acyltransferase (Dgat1)

## Linked pathways
Glycolysis via Dihydroxyacetone phosphate

## Proteins
Glycerol-3-phosphate dehydrogenase [NAD(+)] (Gpd1l, D3ZAP9); Glycerol-3-phosphate acyltransferase 2, mitochondrial (Gpat2, D3ZI76); 1-acylglycerol-3-phosphate O-acyltransferase 1; Lipin 2; Diacylglycerol O-acyltransferase 1 (Dgat1, Q9ERM3)

## Metabolites
Adrenoyl-CoA; Clupanodonoyl-CoA; Coenzyme A; DG(20:0/22:4(7Z,10Z,13Z,16Z)/0:0); Dihydroxyacetone phosphate; Eicosanoyl-CoA; Glycerol 3-phosphate; Hydrogen Ion; LPA(20:0/0:0); NAD; NADH; PA(20:0/22:4(7Z,10Z,13Z,16Z)); Phosphate; TG(20:0/22:4(7Z,10Z,13Z,16Z)/22:5(7Z,10Z,13Z,16Z,19Z)); Water

## Description
A triglyceride (TG, triacylglycerol, TAG, or triacylglyceride) is an ester derived from glycerol and three fatty acids. Triglycerides are the main constituents of body fat in humans and other animals, as well as vegetable fat. They are also present in the blood to enable the bidirectional transference of adipose fat and blood glucose from the liver, and are a major component of human skin oils (Wikipedia). De novo biosynthesis of triglycerides is also known as the phosphatidic acid pathway, and it is mainly associated with the liver and adipose tissue. All membrane-localized enzymes are coloured dark green in the image. First, dihydroxyacetone phosphate (or glycerone phosphate) from glycolysis is used by the cytosolic enzyme glycerol-3-phosphate dehydrogenase [NAD(+)] to synthesize sn-glycerol 3-phosphate. Second, the mitochondrial outer membrane enzyme glycerol-3-phosphate acyltransferase esterifies an acyl-group to the sn-1 position of sn-glycerol 3-phosphate to form 1-acyl-sn-glycerol 3-phosphate (lysophosphatidic acid or LPA). The next three steps are localized to the endoplasmic reticulum membrane. The enzyme 1-acyl-sn-glycerol-3-phosphate acyltransferase converts LPA into phosphatidic acid (1,2-diacyl-sn-glycerol 3-phosphate) by esterifying an acyl-group to the sn-2 position of the glycerol backbone. Next, magnesium-dependent phosphatidate phosphatase catalyzes the conversion of phosphatidic acid into diacylglycerol. Last, the enzyme diacylglycerol O-acyltransferase synthesizes triacylglycerol from diacylglycerol and a fatty acyl-CoA.